Fatty acid synthesis in Escherichia coli KTE75
Subsystem of AGORA2 Escherichia coli KTE75, a genome-scale metabolic model of Escherichia coli KTE75, version 2.01. It holds 133 reactions and 16 genes.

reaction | equation | compartment | EC | gene rule | PMID
EAR10M11x: 10-methyl-trans-undec-2-enoyl-ACPNAD+ oxidoreductase (A-specific) | 10-methyl-trans-undec-2-enoyl-ACP + H+ + NADH → 10-methyl-undecanoyl-ACP + NAD+ | cytosol | 1.3.1.9 | A1UM_RS04755 | -
3OAS10M11: 10-methyl-undecanoyl-ACPmalonyl-[acyl-carrier-protein] C-acyltransferase (decarboxylating) | 10-methyl-undecanoyl-ACP + H+ + Malonyl-[acyl-carrier protein] → 12-methyl-3-oxo-tridecanoyl-ACP + acyl carrier protein + CO2 | cytosol | 2.3.1.41 | A1UM_RS05625 and A1UM_RS05645 | -
3OAR12M13: 12-methyl-3-oxo-tridecanoyl-ACPNADP+ oxidoreductase | 12-methyl-3-oxo-tridecanoyl-ACP + H+ + NADPH ⇌ 12-methyl-3-hydroxy-tridecanoyl-ACP + NADP+ | cytosol | 1.1.1.100 | A1UM_RS10365 or A1UM_RS09815 or A1UM_RS05635 | -
FAS140ACPrev: Fatty-acyl-ACP synthase (n-C14:0ACP), reversed | acyl carrier protein + CO2 + H2O + Myristoyl-ACP (n-C14:0ACP) + 2 NADP+ → Dodecanoyl-ACP (n-C12:0ACP) + 3 H+ + Malonyl-[acyl-carrier protein] + 2 NADPH | cytosol | - | - | -
3OAS140: 3-oxoacyl-[acyl-carrier-protein] synthase (n-C14:0) | Dodecanoyl-ACP (n-C12:0ACP) + H+ + Malonyl-[acyl-carrier protein] → 3-Oxotetradecanoyl-[acyl-carrier protein] + acyl carrier protein + CO2 | cytosol | 2.3.1.41 | (A1UM_RS05625 and A1UM_RS05645) or A1UM_RS20885 | -
3OAR140: 3-oxoacyl-[acyl-carrier-protein] reductase (n-C14:0) | 3-Oxotetradecanoyl-[acyl-carrier protein] + H+ + NADPH ⇌ (R)-3-Hydroxytetradecanoyl-[acyl-carrier protein] + NADP+ | cytosol | 1.1.1.100 | A1UM_RS09815 or A1UM_RS10365 or A1UM_RS05635 | -
3HAD140: 3-hydroxyacyl-[acyl-carrier-protein] dehydratase (n-C14:0) | (R)-3-Hydroxytetradecanoyl-[acyl-carrier protein] → H2O + trans-Tetradec-2-enoyl-[acyl-carrier protein] | cytosol | 4.2.1.59 | - | -
EAR140x: enoyl-[acyl-carrier-protein] reductase (NADH) (n-C14:0) | H+ + NADH + trans-Tetradec-2-enoyl-[acyl-carrier protein] → Myristoyl-ACP (n-C14:0ACP) + NAD+ | cytosol | 1.3.1.9 | A1UM_RS04755 | -
3OAS160: 3-oxoacyl-[acyl-carrier-protein] synthase (n-C16:0) | H+ + Malonyl-[acyl-carrier protein] + Myristoyl-ACP (n-C14:0ACP) → 3-Oxohexadecanoyl-[acyl-carrier protein] + acyl carrier protein + CO2 | cytosol | 2.3.1.41 | (A1UM_RS05645 and A1UM_RS05625) or A1UM_RS20885 | -
3OAR160: 3-oxoacyl-[acyl-carrier-protein] reductase (n-C16:0) | 3-Oxohexadecanoyl-[acyl-carrier protein] + H+ + NADPH ⇌ R-3-hydroxypalmitoyl-[acyl-carrier protein] + NADP+ | cytosol | 1.1.1.100 | A1UM_RS09815 or A1UM_RS10365 or A1UM_RS05635 | -
3HAD160: 3-hydroxyacyl-[acyl-carrier-protein] dehydratase (n-C16:0) | R-3-hydroxypalmitoyl-[acyl-carrier protein] → H2O + trans-Hexadec-2-enoyl-[acyl-carrier protein] | cytosol | 4.2.1.59 | - | -
EAR160x: enoyl-[acyl-carrier-protein] reductase (NADH) (n-C16:0) | H+ + NADH + trans-Hexadec-2-enoyl-[acyl-carrier protein] → NAD+ + Palmitoyl-ACP (n-C16:0ACP) | cytosol | 1.3.1.9 | A1UM_RS04755 | -
3OAS180: 3-oxoacyl-[acyl-carrier-protein] synthase (n-C18:0) | H+ + Malonyl-[acyl-carrier protein] + Palmitoyl-ACP (n-C16:0ACP) → 3-Oxooctadecanoyl-[acyl-carrier protein] + acyl carrier protein + CO2 | cytosol | 2.3.1.41 | A1UM_RS05645 and A1UM_RS05625 | -
3OAR180: 3-oxoacyl-[acyl-carrier-protein] reductase (n-C18:0) | 3-Oxooctadecanoyl-[acyl-carrier protein] + H+ + NADPH ⇌ (R)-3-Hydroxyoctadecanoyl-[acyl-carrier protein] + NADP+ | cytosol | 1.1.1.100 | A1UM_RS05635 or A1UM_RS10365 or A1UM_RS09815 | -
3HAD180: 3-hydroxyacyl-[acyl-carrier-protein] dehydratase (n-C18:0) | (R)-3-Hydroxyoctadecanoyl-[acyl-carrier protein] → H2O + trans-octadec-2-enoyl-[acyl-carrier protein] | cytosol | 4.2.1.59 | - | -
EAR180x: enoyl-[acyl-carrier-protein] reductase (NADH) (n-C18:0) | H+ + NADH + trans-octadec-2-enoyl-[acyl-carrier protein] → NAD+ + Octadecanoyl-ACP (n-C18:0ACP) | cytosol | 1.3.1.9 | A1UM_RS04755 | -
3OAS100: 3-oxoacyl-[acyl-carrier-protein] synthase (n-C10:0) | H+ + Malonyl-[acyl-carrier protein] + Octanoyl-ACP (n-C8:0ACP) → 3-Oxodecanoyl-[acyl-carrier protein] + acyl carrier protein + CO2 | cytosol | 2.3.1.41 | (A1UM_RS05625 and A1UM_RS05645) or A1UM_RS20885 | -
3OAR100: 3-oxoacyl-[acyl-carrier-protein] reductase (n-C10:0) | 3-Oxodecanoyl-[acyl-carrier protein] + H+ + NADPH ⇌ (R)-3-Hydroxydecanoyl-[acyl-carrier protein] + NADP+ | cytosol | 1.1.1.100 | A1UM_RS09815 or A1UM_RS10365 or A1UM_RS05635 | -
3HAD100: 3-hydroxyacyl-[acyl-carrier-protein] dehydratase (n-C10:0) | (R)-3-Hydroxydecanoyl-[acyl-carrier protein] → H2O + trans-Dec-2-enoyl-[acyl-carrier protein] | cytosol | 4.2.1.59 | - | -
EAR100x: enoyl-[acyl-carrier-protein] reductase (NADH) (n-C10:0) | H+ + NADH + trans-Dec-2-enoyl-[acyl-carrier protein] → Decanoyl-ACP (n-C10:0ACP) + NAD+ | cytosol | 1.3.1.9 | A1UM_RS04755 | -
3OAS120: 3-oxoacyl-[acyl-carrier-protein] synthase (n-C12:0) | Decanoyl-ACP (n-C10:0ACP) + H+ + Malonyl-[acyl-carrier protein] → 3-Oxododecanoyl-[acyl-carrier protein] + acyl carrier protein + CO2 | cytosol | 2.3.1.41 | (A1UM_RS05625 and A1UM_RS05645) or A1UM_RS20885 | -
3OAR120: 3-oxoacyl-[acyl-carrier-protein] reductase (n-C12:0) | 3-Oxododecanoyl-[acyl-carrier protein] + H+ + NADPH ⇌ (R)-3-Hydroxydodecanoyl-[acyl-carrier protein] + NADP+ | cytosol | 1.1.1.100 | A1UM_RS05635 or A1UM_RS09815 or A1UM_RS10365 | -
3HAD120: 3-hydroxyacyl-[acyl-carrier-protein] dehydratase (n-C12:0) | (R)-3-Hydroxydodecanoyl-[acyl-carrier protein] → H2O + trans-Dodec-2-enoyl-[acyl-carrier protein] | cytosol | 4.2.1.59 | - | -
EAR120x: enoyl-[acyl-carrier-protein] reductase (NADH) (n-C12:0) | H+ + NADH + trans-Dodec-2-enoyl-[acyl-carrier protein] → Dodecanoyl-ACP (n-C12:0ACP) + NAD+ | cytosol | 1.3.1.9 | A1UM_RS04755 | -
3OAS10M12: 10-methyl-dodecanoyl-ACPmalonyl-[acyl-carrier-protein] C-acyltransferase (decarboxylating) | 10-methyl-dodecanoyl-ACP + H+ + Malonyl-[acyl-carrier protein] → 12-methyl-3-oxo-tetra-decanoyl-ACP + acyl carrier protein + CO2 | cytosol | 2.3.1.41 | A1UM_RS05645 and A1UM_RS05625 | -
3OAR12M14: 12-methyl-3-oxo-tetra-decanoyl-ACPNADP+ oxidoreductase | 12-methyl-3-oxo-tetra-decanoyl-ACP + H+ + NADPH ⇌ 12-methyl-3-hydroxy-tetra-decanoyl-ACP + NADP+ | cytosol | 1.1.1.100 | A1UM_RS10365 or A1UM_RS09815 or A1UM_RS05635 | -
3HAD12M14: 12-methyl-3-hydroxy-tetra-decanoyl-ACP hydro-lyase | 12-methyl-3-hydroxy-tetra-decanoyl-ACP → 12-methyl-trans-tetra-dec-2-enoyl-ACP + H2O | cytosol | 4.2.1.59 | - | -
EAR12M14x: 12-methyl-trans-tetra-dec-2-enoyl-ACPNAD+ oxidoreductase (A-specific) | 12-methyl-trans-tetra-dec-2-enoyl-ACP + H+ + NADH → 12-methyl-tetra-decanoyl-ACP + NAD+ | cytosol | 1.3.1.9 | A1UM_RS04755 | -
3OAS12M14: 12-methyl-tetra-decanoyl-ACPmalonyl-[acyl-carrier-protein] C-acyltransferase (decarboxylating) | 12-methyl-tetra-decanoyl-ACP + H+ + Malonyl-[acyl-carrier protein] → 14-methyl-3-oxo-hexa-decanoyl-ACP + acyl carrier protein + CO2 | cytosol | 2.3.1.41 | A1UM_RS05645 and A1UM_RS05625 | -
3OAR14M16: 14-methyl-3-oxo-hexa-decanoyl-ACPNADP+ oxidoreductase | 14-methyl-3-oxo-hexa-decanoyl-ACP + H+ + NADPH ⇌ 14-methyl-3-hydroxy-hexa-decanoyl-ACP + NADP+ | cytosol | 1.1.1.100 | A1UM_RS05635 or A1UM_RS10365 or A1UM_RS09815 | -
3HAD14M16: 14-methyl-3-hydroxy-hexa-decanoyl-ACP hydro-lyase | 14-methyl-3-hydroxy-hexa-decanoyl-ACP → 14-methyl-trans-hexa-dec-2-enoyl-ACP + H2O | cytosol | 4.2.1.59 | - | -
EAR14M16x: 14-methyl-trans-hexa-dec-2-enoyl-ACPNAD+ oxidoreductase (A-specific) | 14-methyl-trans-hexa-dec-2-enoyl-ACP + H+ + NADH → 14-methyl-hexa-decanoyl-ACP + NAD+ | cytosol | 1.3.1.9 | A1UM_RS04755 | -
3OAS11M12: 11-methyl-dodecanoyl-ACPmalonyl-[acyl-carrier-protein] C-acyltransferase (decarboxylating) | 11-methyl-dodecanoyl-ACP + H+ + Malonyl-[acyl-carrier protein] → 13-methyl-3-oxo-tetra-decanoyl-ACP + acyl carrier protein + CO2 | cytosol | 2.3.1.41 | A1UM_RS05645 and A1UM_RS05625 | -
3OAR13M14: 13-methyl-3-oxo-tetra-decanoyl-ACPNADP+ oxidoreductase | 13-methyl-3-oxo-tetra-decanoyl-ACP + H+ + NADPH ⇌ 13-methyl-3-hydroxy-tetra-decanoyl-ACP + NADP+ | cytosol | 1.1.1.100 | A1UM_RS05635 or A1UM_RS10365 or A1UM_RS09815 | -
3HAD13M14: 13-methyl-3-hydroxy-tetra-decanoyl-ACP hydro-lyase | 13-methyl-3-hydroxy-tetra-decanoyl-ACP → 13-methyl-trans-tetra-dec-2-enoyl-ACP + H2O | cytosol | 4.2.1.59 | - | -
EAR13M14x: 13-methyl-trans-tetra-dec-2-enoyl-ACPNAD+ oxidoreductase (A-specific) | 13-methyl-trans-tetra-dec-2-enoyl-ACP + H+ + NADH → 13-methyl-tetra-decanoyl-ACP + NAD+ | cytosol | 1.3.1.9 | A1UM_RS04755 | -
3OAS13M14: 13-methyl-tetra-decanoyl-ACPmalonyl-[acyl-carrier-protein] C-acyltransferase (decarboxylating) | 13-methyl-tetra-decanoyl-ACP + H+ + Malonyl-[acyl-carrier protein] → 15-methyl-3-oxo-hexa-decanoyl-ACP + acyl carrier protein + CO2 | cytosol | 2.3.1.41 | A1UM_RS05625 and A1UM_RS05645 | -
3OAR15M16: 15-methyl-3-oxo-hexa-decanoyl-ACPNADP+ oxidoreductase | 15-methyl-3-oxo-hexa-decanoyl-ACP + H+ + NADPH ⇌ 15-methyl-3-hydroxy-hexa-decanoyl-ACP + NADP+ | cytosol | 1.1.1.100 | A1UM_RS10365 or A1UM_RS09815 or A1UM_RS05635 | -
3HAD15M16: 15-methyl-3-hydroxy-hexa-decanoyl-ACP hydro-lyase | 15-methyl-3-hydroxy-hexa-decanoyl-ACP → 15-methyl-trans-hexa-dec-2-enoyl-ACP + H2O | cytosol | 4.2.1.59 | - | -
EAR15M16x: 15-methyl-trans-hexa-dec-2-enoyl-ACPNAD+ oxidoreductase (A-specific) | 15-methyl-trans-hexa-dec-2-enoyl-ACP + H+ + NADH → 15-methyl-hexa-decanoyl-ACP + NAD+ | cytosol | 1.3.1.9 | A1UM_RS04755 | -
3OAS12M13: 12-methyl-tridecanoyl-ACPmalonyl-[acyl-carrier-protein] C-acyltransferase (decarboxylating) | 12-methyl-tridecanoyl-ACP + H+ + Malonyl-[acyl-carrier protein] → 14-methyl-3-oxo-pentadecanoyl-ACP + acyl carrier protein + CO2 | cytosol | 2.3.1.41 | A1UM_RS05625 and A1UM_RS05645 | -
3OAR14M15: 14-methyl-3-oxo-pentadecanoyl-ACPNADP+ oxidoreductase | 14-methyl-3-oxo-pentadecanoyl-ACP + H+ + NADPH ⇌ 14-methyl-3-hydroxy-pentadecanoyl-ACP + NADP+ | cytosol | 1.1.1.100 | A1UM_RS05635 or A1UM_RS09815 or A1UM_RS10365 | -
3OAS2M3: 2-methylpropionyl-ACPmalonyl-[acyl-carrier-protein] C-acyltransferase (decarboxylating) | 2-methylpropionyl-ACP,isobutyryl-ACP + H+ + Malonyl-[acyl-carrier protein] → 4-methyl-3-oxo-pentanoyl-ACP + acyl carrier protein + CO2 | cytosol | 2.3.1.41 | A1UM_RS05645 and A1UM_RS05625 | -
3OAR4M5: 4-methyl-3-oxo-pentanoyl-ACPNADP+ oxidoreductase | 4-methyl-3-oxo-pentanoyl-ACP + H+ + NADPH ⇌ 4-methyl-3-hydroxy-pentanoyl-ACP + NADP+ | cytosol | 1.1.1.100 | A1UM_RS10365 or A1UM_RS09815 or A1UM_RS05635 | -
3OAS3M4: 3-methylbutanoyl-ACPmalonyl-[acyl-carrier-protein] C-acyltransferase (decarboxylating) | 3-methylbutanoyl-ACP,isovaleryl-ACP + H+ + Malonyl-[acyl-carrier protein] → 5-methyl-3-oxo-hexanoyl-ACP + acyl carrier protein + CO2 | cytosol | 2.3.1.41 | A1UM_RS05625 and A1UM_RS05645 | -
3OAR5M6: 5-methyl-3-oxo-hexanoyl-ACPNADP+ oxidoreductase | 5-methyl-3-oxo-hexanoyl-ACP + H+ + NADPH ⇌ 5-methyl-3-hydroxy-hexanoyl-ACP + NADP+ | cytosol | 1.1.1.100 | A1UM_RS09815 or A1UM_RS10365 or A1UM_RS05635 | -
3HAD5M6: 5-methyl-3-hydroxy-hexanoyl-ACP hydro-lyase | 5-methyl-3-hydroxy-hexanoyl-ACP → 5-methyl-trans-hex-2-enoyl-ACP + H2O | cytosol | 4.2.1.59 | - | -
EAR5M6x: 5-methyl-trans-hex-2-enoyl-ACPNAD+ oxidoreductase (A-specific) | 5-methyl-trans-hex-2-enoyl-ACP + H+ + NADH → 5-methyl-hexanoyl-ACP + NAD+ | cytosol | 1.3.1.9 | A1UM_RS04755 | -
3OAS5M6: 5-methyl-hexanoyl-ACPmalonyl-[acyl-carrier-protein] C-acyltransferase (decarboxylating) | 5-methyl-hexanoyl-ACP + H+ + Malonyl-[acyl-carrier protein] → 7-methyl-3-oxo-octanoyl-ACP + acyl carrier protein + CO2 | cytosol | 2.3.1.41 | A1UM_RS05625 and A1UM_RS05645 | -
3OAR7M8: 7-methyl-3-oxo-octanoyl-ACPNADP+ oxidoreductase | 7-methyl-3-oxo-octanoyl-ACP + H+ + NADPH ⇌ 7-methyl-3-hydroxy-octanoyl-ACP + NADP+ | cytosol | 1.1.1.100 | A1UM_RS09815 or A1UM_RS10365 or A1UM_RS05635 | -
3HAD7M8: 7-methyl-3-hydroxy-octanoyl-ACP hydro-lyase | 7-methyl-3-hydroxy-octanoyl-ACP → 7-methyl-trans-oct-2-enoyl-ACP + H2O | cytosol | 4.2.1.59 | - | -
EAR7M8x: 7-methyl-trans-oct-2-enoyl-ACPNAD+ oxidoreductase (A-specific) | 7-methyl-trans-oct-2-enoyl-ACP + H+ + NADH → 7-methyl-octanoyl-ACP + NAD+ | cytosol | 1.3.1.9 | A1UM_RS04755 | -
3OAS7M8: 7-methyl-octanoyl-ACPmalonyl-[acyl-carrier-protein] C-acyltransferase (decarboxylating) | 7-methyl-octanoyl-ACP + H+ + Malonyl-[acyl-carrier protein] → 9-methyl-3-oxo-decanoyl-ACP + acyl carrier protein + CO2 | cytosol | 2.3.1.41 | A1UM_RS05625 and A1UM_RS05645 | -
3OAR9M10: 9-methyl-3-oxo-decanoyl-ACPNADP+ oxidoreductase | 9-methyl-3-oxo-decanoyl-ACP + H+ + NADPH ⇌ 9-methyl-3-hydroxy-decanoyl-ACP + NADP+ | cytosol | 1.1.1.100 | A1UM_RS05635 or A1UM_RS10365 or A1UM_RS09815 | -
3HAD9M10: 9-methyl-3-hydroxy-decanoyl-ACP hydro-lyase | 9-methyl-3-hydroxy-decanoyl-ACP → 9-methyl-trans-dec-2-enoyl-ACP + H2O | cytosol | 4.2.1.59 | - | -
EAR9M10x: 9-methyl-trans-dec-2-enoyl-ACPNAD+ oxidoreductase (A-specific) | 9-methyl-trans-dec-2-enoyl-ACP + H+ + NADH → 9-methyl-decanoyl-ACP + NAD+ | cytosol | 1.3.1.9 | A1UM_RS04755 | -
3OAS9M10: 9-methyl-decanoyl-ACPmalonyl-[acyl-carrier-protein] C-acyltransferase (decarboxylating) | 9-methyl-decanoyl-ACP + H+ + Malonyl-[acyl-carrier protein] → 11-methyl-3-oxo-dodecanoyl-ACP + acyl carrier protein + CO2 | cytosol | 2.3.1.41 | A1UM_RS05625 and A1UM_RS05645 | -
3OAR11M12: 11-methyl-3-oxo-dodecanoyl-ACPNADP+ oxidoreductase | 11-methyl-3-oxo-dodecanoyl-ACP + H+ + NADPH ⇌ 11-methyl-3-hydroxy-dodecanoyl-ACP + NADP+ | cytosol | 1.1.1.100 | A1UM_RS10365 or A1UM_RS09815 or A1UM_RS05635 | -
3HAD11M12: 11-methyl-3-hydroxy-dodecanoyl-ACP hydro-lyase | 11-methyl-3-hydroxy-dodecanoyl-ACP → 11-methyl-trans-dodec-2-enoyl-ACP + H2O | cytosol | 4.2.1.59 | - | -
EAR11M12x: 11-methyl-trans-dodec-2-enoyl-ACPNAD+ oxidoreductase (A-specific) | 11-methyl-trans-dodec-2-enoyl-ACP + H+ + NADH → 11-methyl-dodecanoyl-ACP + NAD+ | cytosol | 1.3.1.9 | A1UM_RS04755 | -
3OAS4M3O6: 4-methyl-3-oxo-hexanoyl-ACPmalonyl-[acyl-carrier-protein] C-acyltransferase (decarboxylating) | 2-methylbutanoyl-ACP,2-methylbutyryl-ACP + H+ + Malonyl-[acyl-carrier protein] → 4-methyl-3-oxo-hexanoyl-ACP + acyl carrier protein + CO2 | cytosol | 2.3.1.41 | A1UM_RS05625 and A1UM_RS05645 | -
3OAR4M6: 4-methyl-3-oxo-hexanoyl-ACPNADP+ oxidoreductase | 4-methyl-3-oxo-hexanoyl-ACP + H+ + NADPH ⇌ 4-methyl-3-hydroxy-hexanoyl-ACP + NADP+ | cytosol | 1.1.1.100 | A1UM_RS10365 or A1UM_RS09815 or A1UM_RS05635 | -
3HAD4M6: 4-methyl-3-hydroxy-hexanoyl-ACP hydro-lyase | 4-methyl-3-hydroxy-hexanoyl-ACP → 4-methyl-trans-hex-2-enoyl-ACP + H2O | cytosol | 4.2.1.59 | - | -
EAR4M6x: 4-methyl-trans-hex-2-enoyl-ACPNAD+ oxidoreductase (A-specific) | 4-methyl-trans-hex-2-enoyl-ACP + H+ + NADH → 4-methyl-hexanoyl-ACP + NAD+ | cytosol | 1.3.1.9 | A1UM_RS04755 | -
3OAS4M6: 4-methyl-hexanoyl-ACPmalonyl-[acyl-carrier-protein] C-acyltransferase (decarboxylating) | 4-methyl-hexanoyl-ACP + H+ + Malonyl-[acyl-carrier protein] → 6-methyl-3-oxo-octanoyl-ACP + acyl carrier protein + CO2 | cytosol | 2.3.1.41 | A1UM_RS05645 and A1UM_RS05625 | -
3OAR6M8: 6-methyl-3-oxo-octanoyl-ACPNADP+ oxidoreductase | 6-methyl-3-oxo-octanoyl-ACP + H+ + NADPH ⇌ 6-methyl-3-hydroxy-octanoyl-ACP + NADP+ | cytosol | 1.1.1.100 | A1UM_RS09815 or A1UM_RS10365 or A1UM_RS05635 | -
3HAD6M8: 6-methyl-3-hydroxy-octanoyl-ACP hydro-lyase | 6-methyl-3-hydroxy-octanoyl-ACP → 6-methyl-trans-oct-2-enoyl-ACP + H2O | cytosol | 4.2.1.59 | - | -
EAR6M8x: 6-methyl-trans-oct-2-enoyl-ACPNAD+ oxidoreductase (A-specific) | 6-methyl-trans-oct-2-enoyl-ACP + H+ + NADH → 6-methyl-octanoyl-ACP + NAD+ | cytosol | 1.3.1.9 | A1UM_RS04755 | -
3OAS6M8: 6-methyl-octanoyl-ACPmalonyl-[acyl-carrier-protein] C-acyltransferase (decarboxylating) | 6-methyl-octanoyl-ACP + H+ + Malonyl-[acyl-carrier protein] → 8-methyl-3-oxo-decanoyl-ACP + acyl carrier protein + CO2 | cytosol | 2.3.1.41 | A1UM_RS05645 and A1UM_RS05625 | -
3OAR8M10: 8-methyl-3-oxo-decanoyl-ACPNADP+ oxidoreductase | 8-methyl-3-oxo-decanoyl-ACP + H+ + NADPH ⇌ 8-methyl-3-hydroxy-decanoyl-ACP + NADP+ | cytosol | 1.1.1.100 | A1UM_RS09815 or A1UM_RS10365 or A1UM_RS05635 | -
3HAD8M10: 8-methyl-3-hydroxy-decanoyl-ACP hydro-lyase | 8-methyl-3-hydroxy-decanoyl-ACP → 8-methyl-trans-dec-2-enoyl-ACP + H2O | cytosol | 4.2.1.59 | - | -
EAR8M10x: 8-methyl-trans-dec-2-enoyl-ACPNAD+ oxidoreductase (A-specific) | 8-methyl-trans-dec-2-enoyl-ACP + H+ + NADH → 8-methyl-decanoyl-ACP + NAD+ | cytosol | 1.3.1.9 | A1UM_RS04755 | -
3OAS8M10: 8-methyl-decanoyl-ACPmalonyl-[acyl-carrier-protein] C-acyltransferase (decarboxylating) | 8-methyl-decanoyl-ACP + H+ + Malonyl-[acyl-carrier protein] → 10-methyl-3-oxo-dodecanoyl-ACP + acyl carrier protein + CO2 | cytosol | 2.3.1.41 | A1UM_RS05645 and A1UM_RS05625 | -
3OAR10M12: 10-methyl-3-oxo-dodecanoyl-ACPNADP+ oxidoreductase | 10-methyl-3-oxo-dodecanoyl-ACP + H+ + NADPH ⇌ 10-methyl-3-hydroxy-dodecanoyl-ACP + NADP+ | cytosol | 1.1.1.100 | A1UM_RS09815 or A1UM_RS10365 or A1UM_RS05635 | -
3HAD10M12: 10-methyl-3-hydroxy-dodecanoyl-ACP hydro-lyase | 10-methyl-3-hydroxy-dodecanoyl-ACP → 10-methyl-trans-dodec-2-enoyl-ACP + H2O | cytosol | 4.2.1.59 | - | -
EAR10M12x: 10-methyl-trans-dodec-2-enoyl-ACPNAD+ oxidoreductase (A-specific) | 10-methyl-trans-dodec-2-enoyl-ACP + H+ + NADH → 10-methyl-dodecanoyl-ACP + NAD+ | cytosol | 1.3.1.9 | A1UM_RS04755 | -
3OAS4M5: 4-methyl-pentanoyl-ACPmalonyl-[acyl-carrier-protein] C-acyltransferase (decarboxylating) | 4-methyl-pentanoyl-ACP + H+ + Malonyl-[acyl-carrier protein] → 6-methyl-3-oxo-heptanoyl-ACP + acyl carrier protein + CO2 | cytosol | 2.3.1.41 | A1UM_RS05625 and A1UM_RS05645 | -
3OAR6M7: 6-methyl-3-oxo-heptanoyl-ACPNADP+ oxidoreductase | 6-methyl-3-oxo-heptanoyl-ACP + H+ + NADPH ⇌ 6-methyl-3-hydroxy-heptanoyl-ACP + NADP+ | cytosol | 1.1.1.100 | A1UM_RS09815 or A1UM_RS10365 or A1UM_RS05635 | -
3OAS60: 3-oxoacyl-[acyl-carrier-protein] synthase (n-C6:0) | Butyryl-ACP (n-C4:0ACP) + H+ + Malonyl-[acyl-carrier protein] → 3-Oxohexanoyl-[acyl-carrier protein] + acyl carrier protein + CO2 | cytosol | 2.3.1.41 | (A1UM_RS05645 and A1UM_RS05625) or A1UM_RS20885 | -
3OAR60: 3-oxoacyl-[acyl-carrier-protein] reductase (n-C6:0) | 3-Oxohexanoyl-[acyl-carrier protein] + H+ + NADPH ⇌ (R)-3-Hydroxyhexanoyl-[acyl-carrier protein] + NADP+ | cytosol | 1.1.1.100 | A1UM_RS09815 or A1UM_RS10365 or A1UM_RS05635 | -
3HAD60: 3-hydroxyacyl-[acyl-carrier-protein] dehydratase (n-C6:0) | (R)-3-Hydroxyhexanoyl-[acyl-carrier protein] → H2O + trans-Hex-2-enoyl-[acyl-carrier protein] | cytosol | 4.2.1.59 | - | -
EAR60x: enoyl-[acyl-carrier-protein] reductase (NADH) (n-C6:0) | H+ + NADH + trans-Hex-2-enoyl-[acyl-carrier protein] → Hexanoyl-ACP (n-C6:0ACP) + NAD+ | cytosol | 1.3.1.9 | A1UM_RS04755 | -
3OAS80: 3-oxoacyl-[acyl-carrier-protein] synthase (n-C8:0) | H+ + Hexanoyl-ACP (n-C6:0ACP) + Malonyl-[acyl-carrier protein] → 3-Oxooctanoyl-[acyl-carrier protein] + acyl carrier protein + CO2 | cytosol | 2.3.1.41 | (A1UM_RS05625 and A1UM_RS05645) or A1UM_RS20885 | -
3OAR80: 3-oxoacyl-[acyl-carrier-protein] reductase (n-C8:0) | 3-Oxooctanoyl-[acyl-carrier protein] + H+ + NADPH ⇌ (R)-3-Hydroxyoctanoyl-[acyl-carrier protein] + NADP+ | cytosol | 1.1.1.100 | A1UM_RS05635 or A1UM_RS09815 or A1UM_RS10365 | -
3HAD80: 3-hydroxyacyl-[acyl-carrier-protein] dehydratase (n-C8:0) | (R)-3-Hydroxyoctanoyl-[acyl-carrier protein] → H2O + trans-Oct-2-enoyl-[acyl-carrier protein] | cytosol | 4.2.1.59 | - | -
EAR80x: enoyl-[acyl-carrier-protein] reductase (NADH) (n-C8:0) | H+ + NADH + trans-Oct-2-enoyl-[acyl-carrier protein] → NAD+ + Octanoyl-ACP (n-C8:0ACP) | cytosol | 1.3.1.9 | A1UM_RS04755 | -
3OAS6M7: 6-methyl-heptanoyl-ACPmalonyl-[acyl-carrier-protein] C-acyltransferase (decarboxylating) | 6-methyl-heptanoyl-ACP + H+ + Malonyl-[acyl-carrier protein] → 8-methyl-3-oxo-nonanoyl-ACP + acyl carrier protein + CO2 | cytosol | 2.3.1.41 | A1UM_RS05645 and A1UM_RS05625 | -
3OAR8M9: 8-methyl-3-oxo-nonanoyl-ACPNADP+ oxidoreductase | 8-methyl-3-oxo-nonanoyl-ACP + H+ + NADPH ⇌ 8-methyl-3-hydroxy-nonanoyl-ACP + NADP+ | cytosol | 1.1.1.100 | A1UM_RS09815 or A1UM_RS10365 or A1UM_RS05635 | -
3OAS8M9: 8-methyl-nonanoyl-ACPmalonyl-[acyl-carrier-protein] C-acyltransferase (decarboxylating) | 8-methyl-nonanoyl-ACP + H+ + Malonyl-[acyl-carrier protein] → 10-methyl-3-oxo-undecanoyl-ACP + acyl carrier protein + CO2 | cytosol | 2.3.1.41 | A1UM_RS05625 and A1UM_RS05645 | -
3OAR10M11: 10-methyl-3-oxo-undecanoyl-ACPNADP+ oxidoreductase | 10-methyl-3-oxo-undecanoyl-ACP + H+ + NADPH ⇌ 10-methyl-3-hydroxy-undecanoyl-ACP + NADP+ | cytosol | 1.1.1.100 | A1UM_RS10365 or A1UM_RS09815 or A1UM_RS05635 | -
KAS14: beta-ketoacyl-ACP synthase | Acetyl-ACP + H+ + Malonyl-[acyl-carrier protein] → acyl carrier protein + Acetoacetyl-ACP + CO2 | cytosol | 2.3.1.41 | (A1UM_RS05645 and A1UM_RS05625) or A1UM_RS20885 | -
3OAR40: 3-oxoacyl-[acyl-carrier-protein] reductase (n-C4:0) | Acetoacetyl-ACP + H+ + NADPH ⇌ (3R)-3-Hydroxyacyl-[acyl-carrier protein] + NADP+ | cytosol | 1.1.1.100 | A1UM_RS05635 or A1UM_RS10365 or A1UM_RS09815 | -
3HAD40: 3-hydroxyacyl-[acyl-carrier-protein] dehydratase (n-C4:0) | (3R)-3-Hydroxyacyl-[acyl-carrier protein] → But-2-enoyl-[acyl-carrier protein] + H2O | cytosol | 4.2.1.59 | - | -
EAR40x: enoyl-[acyl-carrier-protein] reductase (NADH) (n-C4:0) | But-2-enoyl-[acyl-carrier protein] + H+ + NADH → Butyryl-ACP (n-C4:0ACP) + NAD+ | cytosol | 1.3.1.9 | A1UM_RS04755 | -
EAR12M13x: 12-methyl-trans-tridec-2-enoyl-ACPNAD+ oxidoreductase (A-specific) | 12-methyl-trans-tridec-2-enoyl-ACP + H+ + NADH → 12-methyl-tridecanoyl-ACP + NAD+ | cytosol | 1.3.1.9 | A1UM_RS04755 | -
EAR14M15x: 14-methyl-trans-pentadec-2-enoyl-ACPNAD+ oxidoreductase (A-specific) | 14-methyl-trans-pentadec-2-enoyl-ACP + H+ + NADH → 14-methyl-pentadecanoyl-ACP + NAD+ | cytosol | 1.3.1.9 | A1UM_RS04755 | -
EAR4M5x: 4-methyl-trans-pent-2-enoyl-ACPNAD+ oxidoreductase (A-specific) | 4-methyl-trans-pent-2-enoyl-ACP + H+ + NADH → 4-methyl-pentanoyl-ACP + NAD+ | cytosol | 1.3.1.9 | A1UM_RS04755 | -
EAR6M7x: 6-methyl-trans-hept-2-enoyl-ACPNAD+ oxidoreductase (A-specific) | 6-methyl-trans-hept-2-enoyl-ACP + H+ + NADH → 6-methyl-heptanoyl-ACP + NAD+ | cytosol | 1.3.1.9 | A1UM_RS04755 | -
EAR8M9x: 8-methyl-trans-non-2-enoyl-ACPNAD+ oxidoreductase (A-specific) | 8-methyl-trans-non-2-enoyl-ACP + H+ + NADH → 8-methyl-nonanoyl-ACP + NAD+ | cytosol | 1.3.1.9 | A1UM_RS04755 | -
ECOAH12: 3-hydroxyacyl-CoA dehydratase (3-hydroxyisobutyryl-CoA) | 2-Methylprop-2-enoyl-CoA + H2O → (S)-3-Hydroxyisobutyryl-CoA | cytosol | 4.2.1.17 | A1UM_RS12430 or A1UM_RS20800 | -
ECOAH1R: 3-hydroxyacyl-CoA ((R)-3-hydroxybutanoyl-CoA) | (R)-3-hydroxybutanoyl-CoA(4-) ⇌ crotonoyl-CoA(4-) + H2O | cytosol | 4.2.1.55 | A1UM_RS09835 or A1UM_RS10375 | -
ECOAH1: 3-hydroxyacyl-CoA dehydratase (3-hydroxybutanoyl-CoA) | (S)-3-hydroxybutanoyl-CoA(4-) ⇌ crotonoyl-CoA(4-) + H2O | cytosol | 4.2.1.17 | A1UM_RS12430 or A1UM_RS20800 | -
ECOAH9: 2-Methylprop-2-enoyl-CoA (2-Methylbut-2-enoyl-CoA) | 2-methylcrotonoyl-CoA(4-) + H2O ⇌ (2S,3S)-3-hydroxy-2-methylbutanoyl-CoA(4-) | cytosol | 4.2.1.17 | A1UM_RS12430 or A1UM_RS20800 | -
HACD9: 3-hydroxyacyl-CoA dehydrogenase (2-Methylacetoacetyl-CoA) | (2S,3S)-3-hydroxy-2-methylbutanoyl-CoA(4-) + NAD+ ⇌ 2-methylacetoacetyl-CoA(4-) + H+ + NADH | cytosol | 1.1.1.35 | ((A1UM_RS12430 or A1UM_RS20800) and unknown gene) or (A1UM_RS20800 or A1UM_RS12430) | -
FACOAL140i: Fatty-Acid- Coenzyme A Ligase (Tetradecanoate) | ATP + CoA + tetradecanoate (n-C14:0) → AMP + Diphosphate + Tetradecanoyl-CoA (n-C14:0CoA) | cytosol | 6.2.1.3 | WP_032156264.1 or A1UM_RS02025 | -
FACOAL160i: C160 Fatty Acid Activation | ATP + CoA + Hexadecanoate (n-C16:0) → AMP + Palmitoyl-CoA (n-C16:0CoA) + Diphosphate | cytosol | 6.2.1.3 | A1UM_RS02025 or WP_032156264.1 | -
FACOAL161: Fatty-Acid- Coenzyme A Ligase (Hexadecenoate) | ATP + CoA + Hexadecenoate (n-C16:1) ⇌ AMP + Hexadecenoyl-CoA (n-C16:1CoA) + Diphosphate | cytosol | - | A1UM_RS02025 or WP_032156264.1 | -
FACOAL180i: C180 Fatty Acid Activation | ATP + CoA + octadecanoate (n-C18:0) → AMP + Diphosphate + Stearoyl-CoA (n-C18:0CoA) | cytosol | 6.2.1.3 | A1UM_RS02025 or WP_032156264.1 | -
FACOAL181i: C181 Fatty Acid Activation | ATP + CoA + octadecenoate (n-C18:1) → AMP + Octadecenoyl-CoA (n-C18:1CoA) + Diphosphate | cytosol | 6.2.1.3 | A1UM_RS02025 or WP_032156264.1 | -
FACOALAI15: fatty-acid--CoA ligase (ANTEISO15) | ATP + CoA + Fatty acid (Anteiso-C15:0) ⇌ fa4coa,Anteiso-C15:0 CoA Anteisopentadecanoyl-CoA + AMP + Diphosphate | cytosol | 6.2.1.3 | WP_032156264.1 or A1UM_RS02025 | -
FACOALAI17: fatty-acid--CoA ligase (ANTEISO17) | ATP + CoA + Fatty acid (Anteiso-C17:0) ⇌ fa12coa,Anteiso-C17:0 CoA Anteisoheptadecanoyl-CoA + AMP + Diphosphate | cytosol | 6.2.1.3 | WP_032156264.1 or A1UM_RS02025 | -
FACOALI14: fatty-acid--CoA ligase (ISO14) | ATP + CoA + Fatty acid (Iso-C14:0) ⇌ AMP + fa1coa,Iso-C14:0 CoA Isotetradecanoyl-CoA + Diphosphate | cytosol | 6.2.1.3 | WP_032156264.1 or A1UM_RS02025 | -
FACOALI15: fatty-acid--CoA ligase (ISO15) | ATP + CoA + Fatty acid (Iso-C15:0) ⇌ AMP + fa3coa,Iso-C15:0 CoA Isopentadecanoyl-CoA + Diphosphate | cytosol | 6.2.1.3 | A1UM_RS02025 or WP_032156264.1 | -
FACOALI16: fatty-acid--CoA ligase (ISO16) | ATP + CoA + Fatty acid (iso-C16:0) ⇌ AMP + fa6coa,Iso-C16:0 CoA Isohexadecanoyl-CoA + Diphosphate | cytosol | 6.2.1.3 | WP_032156264.1 or A1UM_RS02025 | -
FACOALI17: fatty-acid--CoA ligase (ISO17) | ATP + CoA + Fatty acid (Iso-C17:0) ⇌ AMP + fa11coa, Iso-C17:0 CoA Isoheptadecanoyl-CoA + Diphosphate | cytosol | 6.2.1.3 | WP_032156264.1 or A1UM_RS02025 | -
HACD1: 3-hydroxyacyl-CoA dehydrogenase (acetoacetyl-CoA) | Acetoacetyl-CoA + H+ + NADH ⇌ (S)-3-hydroxybutanoyl-CoA(4-) + NAD+ | cytosol | 1.1.1.35 | ((A1UM_RS12430 or A1UM_RS20800) and unknown gene) or (A1UM_RS12430 or A1UM_RS20800) | -
HACD2: 3-hydroxyacyl-CoA dehydrogenase (3-oxohexanoyl-CoA) | 3-Oxohexanoyl-CoA + H+ + NADH ⇌ (S)-3-Hydroxyhexanoyl-CoA + NAD+ | cytosol | 1.1.1.35 | ((A1UM_RS20800 or A1UM_RS12430) and unknown gene) or (A1UM_RS20800 or A1UM_RS12430) | -
HACD3: 3-hydroxyacyl-CoA dehydrogenase (3-oxooctanoyl-CoA) | 3-Oxooctanoyl-CoA + H+ + NADH ⇌ (S)-3-Hydroxyoctanoyl-CoA + NAD+ | cytosol | 1.1.1.35 | ((A1UM_RS20800 or A1UM_RS12430) and unknown gene) or (A1UM_RS12430 or A1UM_RS20800) | -
ECOAH3: 3-hydroxyacyl-CoA dehydratase (3-hydroxyoctanoyl-CoA) | (S)-3-Hydroxyoctanoyl-CoA ⇌ H2O + trans-Oct-2-enoyl-CoA | cytosol | 4.2.1.17 | A1UM_RS20800 or A1UM_RS12430 | -
HACD4: 3-hydroxyacyl-CoA dehydrogenase (3-oxodecanoyl-CoA) | 3-Oxodecanoyl-CoA + H+ + NADH ⇌ (S)-3-Hydroxydecanoyl-CoA + NAD+ | cytosol | 1.1.1.35 | (unknown gene and (A1UM_RS20800 or A1UM_RS12430)) or (A1UM_RS20800 or A1UM_RS12430) | -
ECOAH4: 3-hydroxyacyl-CoA dehydratase (3-hydroxydecanoyl-CoA) | (S)-3-Hydroxydecanoyl-CoA ⇌ trans-Dec-2-enoyl-CoA + H2O | cytosol | 4.2.1.17 | A1UM_RS12430 or A1UM_RS20800 | -
HACD5: 3-hydroxyacyl-CoA dehydrogenase (3-oxododecanoyl-CoA) | 3-Oxododecanoyl-CoA + H+ + NADH ⇌ (S)-3-Hydroxydodecanoyl-CoA + NAD+ | cytosol | 1.1.1.35 | ((A1UM_RS12430 or A1UM_RS20800) and unknown gene) or (A1UM_RS20800 or A1UM_RS12430) | -
ECOAH5: 3-hydroxyacyl-CoA dehydratase (3-hydroxydodecanoyl-CoA) | (S)-3-Hydroxydodecanoyl-CoA ⇌ trans-Dodec-2-enoyl-CoA + H2O | cytosol | 4.2.1.17 | A1UM_RS12430 or A1UM_RS20800 | -
HACD6: 3-hydroxyacyl-CoA dehydrogenase (3-oxotetradecanoyl-CoA) | 3-Oxotetradecanoyl-CoA + H+ + NADH ⇌ (S)-3-Hydroxytetradecanoyl-CoA + NAD+ | cytosol | 1.1.1.35 | (unknown gene and (A1UM_RS20800 or A1UM_RS12430)) or (A1UM_RS12430 or A1UM_RS20800) | -
ECOAH6: 3-hydroxyacyl-CoA dehydratase (3-hydroxytetradecanoyl-CoA) | (S)-3-Hydroxytetradecanoyl-CoA ⇌ H2O + trans-Tetradec-2-enoyl-CoA | cytosol | 4.2.1.17 | A1UM_RS20800 or A1UM_RS12430 | -
HACD7: 3-hydroxyacyl-CoA dehydrogenase (3-oxohexadecanoyl-CoA) | 3-oxopalmitoyl-CoA(4-) + H+ + NADH ⇌ (S)-3-Hydroxyhexadecanoyl-CoA + NAD+ | cytosol | 1.1.1.35 | (unknown gene and (A1UM_RS12430 or A1UM_RS20800)) or (A1UM_RS20800 or A1UM_RS12430) | -
ECOAH7: 3-hydroxyacyl-CoA dehydratase (3-hydroxyhexadecanoyl-CoA) | (S)-3-Hydroxyhexadecanoyl-CoA ⇌ H2O + trans-Hexadec-2-enoyl-CoA | cytosol | 4.2.1.17 | A1UM_RS12430 or A1UM_RS20800 | -
HADPCOADH3: 3-hydroxyadipyl-CoA dehydrogenase (NADH) | (3S)-3-Hydroxyadipyl-CoA + NAD+ → H+ + NADH + 3-Oxoadipyl-CoA | cytosol | 1.1.1.35 | (unknown gene and (A1UM_RS12430 or A1UM_RS20800)) or (A1UM_RS12430 or A1UM_RS20800) | -
RE0578C: Palmitoyl Coenzyme A Hydrolase | docosanoylcoa + H2O ⇌ CoA + Behenic acid + H+ | cytosol | - | WP_001561524.1 or A1UM_RS21935 or A1UM_RS23920 | -
RE0579C: Palmitoyl Coenzyme A Hydrolase | H2O + tetracosanoyl-CoA (n-C24:0CoA) ⇌ CoA + H+ + lignocerate | cytosol | 3.1.2.2 | WP_001561524.1 or A1UM_RS21935 or A1UM_RS23920 | -
RE3237C: RE3237 | H2O + nervonyl coenzyme A ⇌ CoA + H+ + nervonate | cytosol | - | A1UM_RS23920 or WP_001561524.1 or A1UM_RS21935 | -
RE3238C: RE3238 | 11-cis-eicosenoyl-CoA + H2O ⇌ Eicosenoic acid + CoA + H+ | cytosol | - | WP_001561524.1 or A1UM_RS21935 or A1UM_RS23920 | -
RE3239C: RE3239 | cis-13-docosenoyl-CoA + H2O ⇌ CoA + docosenoic acid (C22:1) + H+ | cytosol | - | A1UM_RS23920 or A1UM_RS21935 or WP_001561524.1 | -